Model Exported from COBRA Toolbox (computer-aided-biotech/iMN22HE): One carbon pool by folate/Vitamins Cofactor Biosynthesis
Organism: an organism or community that the file does not name
4 reactions and 2 genes.

reaction | equation | compartment | EC | gene rule | PMID
methylenetetrahydrofolate dehydrogenase NAD | NAD+ + 5,10-Methylenetetrahydrofolate <=> NADH + H+ + 5,10-Methenyltetrahydrofolate | cytosol | 1.5.1.15 | ANME2D_RS15655 | -
methenyltetrahydrofolate cyclohydrolase | H2O + 5,10-Methenyltetrahydrofolate <=> 10-Formyltetrahydrofolate | cytosol | 1.5.1.15, 3.5.4.9 | ANME2D_RS15655 | -
5,10-methylenetetrahydrofolate reductase (NADH) | NADH + H+ + 5,10-Methylenetetrahydrofolate <=> NAD+ + 5-Methyltetrahydrofolate | cytosol | 1.5.1.20 | ANME2D_RS09730 | -
5 10 methylenetetrahydrofolatereductase NADPH | H+ + NADPH + 5,10-Methylenetetrahydrofolate => NADP+ + 5-Methyltetrahydrofolate | cytosol | 1.5.1.20 | ANME2D_RS09730 | -

Genes: ANME2D_RS15655, ANME2D_RS09730